One subsystem of AGORA2 Escherichia coli Xuzhou21, a genome-scale metabolic model of Escherichia coli Xuzhou21, version 2.01: 573 reactions and 105 genes.

reaction | equation | compartment | EC | gene rule | PMID
Demand for ATP, Cytosolic | ATP + H2O -> ADP + H+ + phosphate | cytosol | - | - | -
DNA replication | -> DNA replication | cytosol | - | CDCO157_RS23725 and CDCO157_RS00945 and unknown genes and CDCO157_RS20055 and CDCO157_RS19815 and CDCO157_RS25005 and CDCO157_RS15635 and CDCO157_RS24320 and CDCO157_RS23715 and CDCO157_RS07650 and CDCO157_RS02705 and CDCO157_RS23730 and CDCO157_RS09515 and CDCO157_RS16535 and CDCO157_RS19885 and CDCO157_RS03495 and unknown genes and (CDCO157_RS27795 or CDCO157_RS28335 or CDCO157_RS25730) | -
Protein biosynthesis | -> Protein biosynthesis | cytosol | - | CDCO157_RS17530 and CDCO157_RS20570 and CDCO157_RS20050 and CDCO157_RS21245 and CDCO157_RS21370 and CDCO157_RS21315 and CDCO157_RS11790 and CDCO157_RS21325 and CDCO157_RS16495 and CDCO157_RS21290 and CDCO157_RS23080 and CDCO157_RS23735 and CDCO157_RS21200 and CDCO157_RS25295 and CDCO157_RS21215 and CDCO157_RS20865 and CDCO157_RS12200 and CDCO157_RS05140 and CDCO157_RS21255 and CDCO157_RS21265 and CDCO157_RS21235 and (CDCO157_RS01700 or CDCO157_RS21225) and CDCO157_RS21320 and CDCO157_RS17515 and CDCO157_RS00120 and CDCO157_RS20675 and CDCO157_RS21270 and CDCO157_RS03505 and unknown gene and CDCO157_RS21305 and CDCO157_RS17020 and CDCO157_RS00870 and CDCO157_RS21335 and CDCO157_RS22715 and CDCO157_RS26485 and CDCO157_RS26760 and CDCO157_RS21310 and CDCO157_RS00135 and CDCO157_RS21240 and CDCO157_RS22710 and CDCO157_RS21330 and CDCO157_RS25300 and CDCO157_RS23075 and CDCO157_RS21280 and unknown gene and CDCO157_RS21295 and CDCO157_RS26480 and CDCO157_RS21165 and CDCO157_RS20870 and CDCO157_RS21250 and CDCO157_RS26470 and CDCO157_RS21260 and CDCO157_RS21375 and CDCO157_RS12190 and CDCO157_RS21220 and CDCO157_RS00965 and CDCO157_RS14625 and unknown gene and CDCO157_RS12185 and CDCO157_RS05320 and CDCO157_RS21275 and CDCO157_RS25305 and CDCO157_RS21285 and CDCO157_RS13025 and CDCO157_RS20670 and CDCO157_RS21555 and CDCO157_RS13075 and CDCO157_RS07600 and (CDCO157_RS19090 or CDCO157_RS26115) and (CDCO157_RS01705 or CDCO157_RS06920 or CDCO157_RS25010) and CDCO157_RS21300 and unknown gene and CDCO157_RS03010 and CDCO157_RS17985 and CDCO157_RS12205 and CDCO157_RS21210 and CDCO157_RS12215 | -
RNA transcription | -> RNA transcription | cytosol | - | unknown gene and CDCO157_RS25310 and CDCO157_RS20005 and CDCO157_RS21205 and CDCO157_RS20060 and CDCO157_RS25315 and CDCO157_RS17315 and unknown gene and CDCO157_RS20590 and CDCO157_RS17520 and CDCO157_RS23740 and unknown gene and CDCO157_RS16120 | -
Boundary reactions, cytosol, leaves the system: 4-Hydroxy-benzyl alcohol; 5-deoxyribose; 5-Methylthio-D-ribose; S-Adenosyl-4-methylthio-2-oxobutanoate; glycolaldehyde; Hydroquinone; Sodium; Biotin; 5-Deoxyadenosine; glycine betaine; KDO(2)-lipid IV(A) with laurate; [ThiS protein].
Boundary reactions, cytosol, both ways: 4,5-dihydroxy-2,3-pentanedione; Produced biomass; Peptidoglycan polymer (n-1 subunits); 5,6-Dimethylbenzimidazole; Sulfur; Thiocarboxy-[ThiS protein].
Boundary reactions, extracellular space, both ways: 1,5-Diaminopentane; 1-hydroxy S-ibuprofen; 1-hydroxy S-ibuprofen-glucuronide; 1-OH-midazolam-glucuronide; 1-OH-midazolam; 2-Dehydro-3-deoxy-D-gluconate; 2-Demethylmenaquinone 8; 2-hydroxy-atorvastatin-acid / ortho-hydroxy-atorvastatin acid; 2-hydroxy-atorvastatin-acyl-glucuronide; 2-hydroxy-atorvastatin-lactone / ortho-hydroxy-atorvastatin lactone; 2-hydroxy-atorvastatin-lactone-glucuronide; 2-hydroxy-S-ibuprofen; 2-hydroxy S-ibuprofen-glucuronide; 2-Oxobutanoate; 2-Hydroxycarbamazepine; 2-Hydroxy Carbamazepine Glucuronide; 2-Hydroxymetronidazole; 2-Hydroxymetronidazole Glucuronide; L-dopa; 3-hydroxy S-ibuprofen; 3-hydroxy S-ibuprofen-glucuronide; 3-methoxy-acetaminophen; 3-Hydroxycarbamazepine; 3-Hydroxy Carbamazepine Glucuronide; 3-Hydroxydesloratadine; 3-Hydroxydesloratadine Glucuronide; 3-Hydroxy N-Desethylamiodarone (3-Hydroxy_MDEA) (M8); 3-Hydroxy N-Desethylamiodarone Glucuronide (3-Hydroxy_MDEA_Glc) (M15); 3-Hydroxymorphinan; 3-Hydroxymorphinan O-Glucuronide; 4-Aminobutanoate; 4-Aminobenzoate; 4-Dehydroxytempol; 4-Dehydroxytempol 1-O-Glucuronide; 4-OH-midazolam-glucuronide; 4-Hydroxydiclofenac; 4-Hydroxydiclofenac Glucuronide; 4-Hydroxybenzyl Ketoprofen; 4-Hydroxybenzyl Ketoprofen Glucuronide; 4-Hydroxy Levamisole (M1); 4-Hydroxy Levamisole Glucuronide; 4-Hydroxymethamphetamine; 4-Hydroxymethamphetamine Glucuronide; 4-Hydroxypropanolol; 4-Hydroxypropranolol Glucuronide; 4-Hydroxytriazolam; 4-Hydroxy Triazolam Glucuronide; 4-Hydroxyvoriconazole; 4-Hydroxyvoriconazole Glucuronide; 4-OH-midazolam; 5-Aminosalicylic Acid (Mesalamine); 5-Fluorouracil; 5-Methylthioadenosine; 5-Methyltetrahydrofolate; 5-Hydroxy-Sulfapyridine; 5-Hydroxy-Sulfapyridine-O-Glucuronide; 5-hydroxy-fluvastatin; 5-hydroxy-fluvastatin-glucuronide; 6-beta-OH-gliclazide; 6-beta-OH-gliclazide-glucuronide; 6-hydroxy-fluvastatin; 6-hydroxy-fluvastatin-glucuronide; 7-Aminoclonazepam; 7-beta-OH-gliclazide; 7-beta-OH-gliclazide-glucuronide; 7-Dehydrochenodeoxycholate; 3alpha,12alpha-Dihydroxy-7-oxo-5beta-cholanate; 7-hydroxy-Efavirenz; 7-hydroxy-Efavirenz Glucuronide; 8,14-Dihydroxyefavirenz; 8,14-Dihydroxyefavirenz Glucuronide; 8-hydroxy-Efavirenz; 8-hydroxy-Efavirenz Glucuronide; chenodeoxycholate; L-cysteate(1-); N-Hydroxylated Phenacetin; N-Hydroxylated Phenacetin Glucuronide; R-6-Hydroxywarfarin; R-6-Hydroxywarfarin Glucuronate; R-7-Hydroxywarfarin; R-7-Hydroxy Warfarin Glucuronate; R-8-Hydroxywarfarin; R-8-Hydroxywarfarin Glucuronate; S-4-Hydroxywarfarin; S-4-Hydroxywarfarin Glucuronate; S-6-Hydroxywarfarin; S-6-Hydroxywarfarin Glucuronate; Acetate; N-Acetyl-5-Aminosalicylic Acid; Acetyl 4-Aminobenzoylglycine; Acetyl 4-Aminobenzoylglycine Glucuronide; Acetaldehyde; N-acetyl-D-glucosamine; N-Acetylisoniazid; acetaminophen/ paracetamol; Acetaminophen Glucuronide; Acetaminophen glucuronide; Adenosine; Adenosylcobalamin; 2-Oxoglutarate; D-alanine; L-alanine; L-alanyl-L-aspartate; L-alanyl-L-glutamine; L-alanyl-L-glutamate; L-alanylglycine; L-alanyl-L-histidine; L-alanyl-L-leucine; L-alanyl-L-threonine; Allantoin; 4-Hydroxyalprazolam; 4-Hydroxyalprazolam Glucuronide; Alpha-Hydroxyalprazolam; Alpha-Hydroxyalprazolam Glucuronide; Desmethylalfentanil (AM14); Desmethylalfentanil Glucuronide (AM14 Glucuronide); AM1c (cyclosporine); AM1c-glucuronide (cyclosporine); N-(4-Hydroxyphenyl)Propanamide (AM5); N-(4-Hydroxyphenyl)Propanamide Glucuronide (AM5 Glucuronide); Desmethylnoralfentanil (AM6); Desmethylnoralfentanil Glucuronide (AM6 Glucuronide); Amiodarone; Carboxylamiodarone (M12); Carboxylamiodarone Glucuronide (M19); Amiodarone Glucuronide (M16); 4-Aminobenzoylglycine; 4-Aminobenzoylglycine Glucuronide; Oxidation Product Of M3 M6; Amantadine M6 Glucuronide; 7-Amino Nitrozepam; L-arabinose; Arbutin; L-arginine; L-asparagine; arsenite; arsenate; L-aspartate; atorvastatin-acid; atorvastatin-acyl-glucuronide / G2; atorvastatin-ether-glucuronide -G1; atorvastatin-lactone; atorvastatin-lactone-ether-glucuronide / G3; (Bis-(P-Hydroxyphenyl)-Pyridyl-2-Methane; Bis-(P-Hydroxy-Phenyl)-Pyridyl-2-Methane Glucuronide; BILR 355; BILR M10; BILR M12; BILR M14; BILR M15.
Boundary reactions, extracellular space, both ways: BILR M16; BILR M7; Bosentan; Bosentan Glucuronide; Biotin; butanesulfonate; benzoate; Benzoic Acid Glucuronide; Benzamide; calcium(2+); S-carboxy ibuprofen; S-carboxy ibuprofen glucuronide; Cob(I)alamin; Cob(II)alamin; Carbamazepine; Carbamazepine Glucuronide; Cadmium; CD6168; CD6168 Glucuronide; L-cysteinylglycine; Chloramphenicol; Chloramphenicol 3-Glucuronide; Choline; Cholate; Citrate; Chloride; Celecoxib; Carboxycelecoxib; Carboxycelecoxib Glucuronide; Celecoxib Glucuronide; Clopidogrel Carboxylic Acid; Clopidogrel Acyl-Beta-D-Glucuronide; Carbon dioxide; Co2+; L-Carnitine; cerivastatin-M1; cerivastatin-M23; cytosine; crotonobetaine; Cu2+; cerivastatin-M1-glucuronide; cerivastatin-M23-glucuronide; Cyanate; Cytidine; Clonazepam; Deaminated Amiodarone (M5); Deaminated Amiodarone Glucuronide (M14); 2-deoxyadenosine; Diclofenac; Diclofenac Acyl Glucuronide; Deoxycytidine; Di-N-Desethylamiodarone (DDEA); Di-N-Desethylamiodarone Glucuronide Conjugate (DDEA_Glc); Desmethylastemizole; Desmethylastemozole Glucuronide; Gemcitabine; 2,2-Difluorodeoxyuridine; Deoxyguanosine; 2,3-dihydroxicinnamic acid; 3-(2,3-Dihydroxyphenyl)propanoate; Digoxin; Digoxin 16-Glucuronide; Deoxyinosine; Deleobuvir; Deleobuvir Glucuronide; Dimethylamine; Dimethyl sulfide; Dimethyl sulfoxide; 5-O-Desmethyl Donepezil; 6-O-Desmethyldonepezil; Donepezil Metabolite M11; Donepezil Metabolite M12; Donepezil Metabolite M13; Donepezil Metabolite M14; Donepezil Metabolite M9; Etravarine Dihydroxylated (M4, M5, M6); Etravarine Dihydroxylated Glucuronide; Dihydroxyvoriconazole; Dihydroxyvoriconazole Glucuronide; Dopamine; 2-deoxy-D-ribose; Deoxyuridine; Dextrorphan; Dextrorphan O-Glucuronide; Efavirenz; Efavirenz Glucuronide; Eltrombopag; Eltrombopag Glucuronide (M2); Eltrombopag M3 (Glucuronide Conjugate); Eltrombopag M4 (Glucuronide Conjugate); Estradiol c; 17beta-estradiol 3-glucosiduronic acid; Estriol c; 16-Glucuronide-estriol; Estrone cytosol; estrone 3-glucosiduronic acid; Ethanolamine; ethanesulfonate; Ethanol; Ezetimibe; Ezetimibe Glucuronide; formaldehyde; 5-Fluorocytosine; Fe2+; Fe3+; Ferrichrome; Folate; Formate; D-Fructose; D-Fructuronate; L-Fucose 1-phosphate; Fumarate; fluvastatin; fluvstatin-glucuronide; des-isopropyl-dihydro-fluvastatin-tetranor; des-isopropyl-dihydro-fluvastatin-tetranor-glucuronide; D-Glucose 6-phosphate; D-Galactose; D-Galactarate; D-Galactonate; galactitol; D-Galacturonate; D-Glucosamine; gamma-butyrobetaine; glucuronide-conjugate of 3-methoxy-acetaminophen; D-glucose; D-gluconate; D-glucarate(2-); D-glucuronate; L-glutamine; Galantamine; Galantamine Glucuronide; L-glutamate; Glycine; Glycyl-L-asparagine; Glycyl-L-aspartate; glycine betaine; Glycerol; Glycerol 3-phosphate; Gly-Cys; Glycyl-L-glutamine; Glycyl-L-glutamate; Glycylleucine; Glycyl-L-methionine; Glycylphenylalanine; Glycylproline; Glycyl-L-tyrosine; Gemfibrozil; Gemfibrozil 1-O-Beta-Glucuronide; Gemfibrozil M1 (4-Ring Hydroxylated Metabolite).
Boundary reactions, extracellular space, both ways: Gemfibrozil M2 (Benzyl Alcohol Metabolite); Gemfibrozil M3 (Benzoic Acid Metabolite); M3 Glucuronide; M2 Glucuronide; M1 Glucuronide; Guanosine; glucuronide-thiomethyl-acetaminophen conjugate; proton; Hydrogen; Water; Hydrogen sulfide; Hexadecanoate (n-C16:0); hexanesulfonate; Hg2+; L-histidine; Hesperetin; Hesperetin 3,7-Diglucuronide; Hesperetin 3-O-Glucuronide (Aglycone Of Hesperidin); Hesperetin 3-O-Sulfate; Hesperetin 3-O-Glucuronide 7-Sulfate; Hesperetin 7-O-Glucuronide (Aglycone Of Hesperidin); Hesperetin 7-O-Sulfate; Hesperetin 7-O-Glucuronide 3-Sulfate; Hypoxanthine; ibuprofen-S; ibuprofen acyl glucuronide; L-Idonate; L-isoleucine; Indomethacin; Indomethacin Glucuronide; indole-3-acetate; Indole; Inosine; Indinavir; Indanyl Glucuronide M1; Isethionic acid; Isoniazid; Isosorbide 5-Mononitrate; Isosorbide 5-Mononitrate 2-Beta-D-Glucuronide; potassium; Ketoprofen (2-(3-Benzoylphenyl)Propionic Acid); Ketoprofen Glucuronide; D-lactate; L-lactate; Lactulose; Lactose; L-leucine; Losartan-E3174/ losartan-M6; Losartan; Losartan-N1-glucuronide; Losartan-M4 (glucuronide derivative); Losartan-N2-glucuronide / Losartan-M7; L-lysine; L-malate; Maltose; Maltohexaose; maltotriose; D-Mannose; D-Mannose 6-phosphate; mannotriose (beta-1,4); Midazolam; Midazolam Glucuronide; Midazolam-Glucuronide; Melibiose; methanol; D-Methionine; L-methionine; L-methionyl-L-alanine; L-methionine-R-sulfoxide; L-Methionine Sulfoxide; magnesium; Misonidazole; Misonidazole Glucuronide; Mn2+; D-Mannitol; 3-(n-Morpholino)Propanesulfonic Acid; Menaquinone 7; Menaquinone 8; Morphine; Morphine 3-Glucuronide; Morphine 6-Glucuronide; methanesulfonate; Metronidazole; Metronidazole Beta-D-Glucuronide; Sodium; Nicotinate; Nicotinamide; Nitrosochloramphenicol; Ammonium; NMN; Nitrite; Nitrate; Nisoldipine (M5); Nisoldipine (M5) Glucuronide; Norverapamil; Norverapamil Glucuronide; Nitrazepam, Benzalin, Neozepam; O2; octadecanoate (n-C18:0); O-Desmethylepigalantamine; O-Desmethylepigalantamine Glucuronide; O-Desmethylgalantamine; O-Desmethylgalantamine Glucuronide; Etravarine Monohydroxylated (M1, M2, M3); Etravarine Monohydroxylated Glucuronide (M7); P-Hydroxyphenobarbital; Phenobarbital O-Glucuronide; Ornithine; phenylacetate; Lead; p-Cresol; L-phenylalanine; Protoheme; p-hydroxyphenylpropionic acid; 3-(3-Hydroxyphenyl)Propionate Glucuronide; Phenacetin Glucuronide; hydrogenphosphate; Pimelate; (R)-Pantothenate; Propionate; Diphosphate; Phenylpropanoate; L-proline; Probenecid; Probenecid Acyl Beta-D-Glucuronide; Prontosil; Prontosil Glucuronide; Propranolol; Propranolol Glucuronide; Paroxetine Mi; Paroxetine Mii; Paroxetine Mii Glucuronide; Paroxetine Mi Glucuronide; Putrescine; pitavastatin; pitavastatin-glucuronide; pravastatin; pravastatin glucuronide; Pyridoxamine; Pyridoxal; Pyridoxine; Ubiquinone-8; R406; Lactam N-Glucuronide Of R406; R529; Glucuronide R529; R788 (Fostamatinib); Regorafenib; regorafenib-N-ß-glucuronide; Repaglinide.
Boundary reactions, extracellular space, both ways: Repaglinide Acyl-Beta-D-Glucuronide; D-ribose; Riboflavin; SKF 104557 (N-Despropyl Ropinirole); SKF 104557 Carbamyl Glucuronide; SKF 96990; SKF 96990 Glucuronide; Hydroxy Ropinirole; SKF 89124 Glucuronide; rosuvastatin; rosuvastatin-glucuronide; Salicin; Sb-611855 (Intermediate Of M3); Sb_Y (Intermediate Of M4); D-glucitol; SCH 488128; SCH 57871; SCH 57871 Glucuronide; selenate; selenite; D-serine; L-serine; Nw 1689 (N-Dealkylated Safinamide); Nw 1689 Acyl Glucuronide; Sulfathiazole; Sulfathiazole Glucuronide; Siroheme; simvastatin-acyl-glucuronide; 2-Sulfamoylacetylphenol; 2-Sulfamoylacetylphenol Glucuronide; simvastatin dihydroxy acid form; SN-38; SN38 glucuronide; sulfate; Spermidine; Sulfinpyrazone; Sulfinpyrazone Glucuronide; Sulfinpyrazone Sulfone; Sulfinpyrazone Sulfone Glucuronide; Sitagliptin; Sitagliptin M3 (Ether Glucuronide Conjugate Of A Hydroxylated Derivative); Sitagliptin M4 (N-Carbomyl Glucuronide Conjugate); Succinate; Sucrose; sulfoacetate; D-Tagaturonate; N-(2-Methyl-3-Chlorophenyl)-Anthranilic Acid; Taurine; Troglitazone; Troglitazone Glucuronide; 5,6,7,8-Tetrahydrofolate; Thiamin; L-threonine; thiomethyl-sulphoxide-conjugate-acetaminophen; Thymidine; Tolfenamic Acid; Tolfenamic Acid 1A; Tolfenamic Acid 1B; Tolfenamic Acid 1X; Tolfenamic Acid 2; Tolfenamic Acid 2A; Tolfenamic Acid 3; Tolfenamic Acid 4; N-(2-Hydroxymethyl-3-Chlorophenyl)-Anthranilic Acid; N-(2-Hydroxymethyl-3-Chloro-4-Hydroxyphenyl)-Anthranilic Acid; N-(2-Formyl-3-Chlorophenyl) Anthranilic Acid; N-(2-Methyl-3- Chloro-4-Hydroxyphenyl)-Anthranilic Acid; Tolfenamic Acid M4A; N-(2-Methyl-3-Chloro-5-Hydroxyphenyl)-Anthranilic Acid; Tolfenamic Acid M5A; Tolfenamic Acid M5B; N-(2-Carboxy-3-Chlorophenyl)-Anthranilic Acid; N-(2-Methyl-3-Chloro-4-Metoxyphenyl)-Anthranilic Acid; Telmisartan; Telmisartan Glucuronide; trimethylamine; thiomethyl-conjugate-acetaminophen; Trimethylamine N-oxide; Tolcapone; Tolcapone N-Acetyl Amino Metabolite; Tolcapone N-Acetyl Amino Glucuronide; Tolcapone Amine Derivative; Tolcapone Amine Glucuronide; Tolcapone 3-Beta-D-Glucuronide; Tempol 1-O-Glucuronide And 4-O-Glucoside; Tempol 4-O-Glucoside; Tempol 4-O-Glucuronide; Tempol Hydroxylamine; Trehalose; L-tryptophan; thiomethyl-sulphoxide-acetaminophen-glucuronide; thiosulfate(2-); tetradecanoate (n-C14:0); L-tyrosine; uracil; Urea; Uridine; L-valine; Xanthine; aldehydo-D-xylose; Zinc.

Subsystem: Exchange/demand reaction